Escherichia coli str. K-12 substr. MG1655 merged with RP_model_1_1 (brsynth/rptools): metacyc:L-lysine biosynthesis II
Organism: Escherichia coli K-12
4 reactions and 6 genes.
The model file names no subsystems; reactions are grouped by the subsystem or pathway that their identifiers have in BiGG, VMH, KEGG or MetaCyc, so a group may be only a fragment of its pathway.

- 4-phospho-L-aspartate + ADP <=> ATP + L-aspartate in the cytoplasm. R1F73F81 (EC 2.7.2.4), encoded by AK1H_ECOLI or AK2H_ECOLI or AK3_ECOLI. Rhea 23776, 23777; KEGG R00480; MetaNetX MNXR96085.
- meso-2,6-diaminopimelate <=> LL-2,6-diaminopimelate in the cytoplasm. R7177CB18 (EC 5.1.1.7), encoded by DAPF_ECOLI. Rhea 15393, 15394; KEGG R02735; MetaNetX MNXR97143.
- H(+) + 4-phospho-L-aspartate + NADPH <=> L-aspartate 4-semialdehyde + NADP(+) + phosphate in the cytoplasm. RBA7B9632 (EC 1.2.1.11), encoded by DHAS_ECOLI. Rhea 24284, 24285; KEGG R02291; MetaNetX MNXR96039.
- H(+) + meso-2,6-diaminopimelate => CO2 + L-lysine in the cytoplasm. RF617B30E (EC 4.1.1.20), encoded by DCDA_ECOLI. Rhea 15101, 15102; KEGG R00451; MetaNetX MNXR97141.

Genes: AK1H_ECOLI, AK2H_ECOLI, AK3_ECOLI, DAPF_ECOLI, DHAS_ECOLI, DCDA_ECOLI